Pathway: Benzoate degradation - Saccharolobus solfataricus SARC-B
KEGG pathway ssol00362
Organism: Saccharolobus solfataricus SARC-B (Prokaryotes > Archaea > Thermoproteota > Saccharolobus)
The steps and any description are KEGG's general ones. This genome's genes are matched to them by orthology.
Class: Metabolism > Xenobiotics biodegradation and metabolism

Reactions
2-Oxo-2,3-dihydrofuran-5-acetate => 3-Oxoadipate. 2-Oxo-2,3-dihydrofuran-5-acetate + H2O <=> 3-Oxoadipate (R02991, EC 3.1.1.24). Catalysed by 3-oxoadipate enol-lactonase: SULB_1118.
Cyclohexane-1-carboxylate => trans-4-Hydroxycyclohexanecarboxylate. Cyclohexane-1-carboxylate + 2 Reduced ferredoxin + Oxygen + 2 H+ <=> trans-4-Hydroxycyclohexanecarboxylate + 2 Oxidized ferredoxin + H2O (R13327, EC 1.14.15.40). Catalysed by 3-phenylpropionate/trans-cinnamate dioxygenase ferredoxin reductase component: SULB_2224.
3-Oxoadipyl-CoA => Succinyl-CoA + Acetyl-CoA. Succinyl-CoA + Acetyl-CoA <=> CoA + 3-Oxoadipyl-CoA (R00829, EC 2.3.1.16). Catalysed by acetyl-CoA acyltransferase: SULB_0301.
3-Oxopimeloyl-CoA => Glutaryl-CoA. 3-Oxopimeloyl-CoA + CoA <=> Glutaryl-CoA + Acetyl-CoA (R05586, EC 2.3.1.16). Catalysed by acetyl-CoA acyltransferase: SULB_0301.
Crotonoyl-CoA => (S)-3-Hydroxybutanoyl-CoA. (S)-3-Hydroxybutanoyl-CoA <=> Crotonoyl-CoA + H2O (R03026, EC 4.2.1.17). Catalysed by enoyl-CoA hydratase: SULB_0430.
(S)-3-Hydroxybutanoyl-CoA => Acetoacetyl-CoA. (S)-3-Hydroxybutanoyl-CoA + NADP+ <=> Acetoacetyl-CoA + NADPH + H+ (R01976, EC 1.1.1.157). Catalysed by 3-hydroxybutyryl-CoA dehydrogenase: SULB_0781.
Acetoacetyl-CoA => Acetyl-CoA. 2 Acetyl-CoA <=> CoA + Acetoacetyl-CoA (R00238, EC 2.3.1.16, 2.3.1.9). Catalysed by acetyl-CoA C-acetyltransferase: SULB_0181, SULB_0431, SULB_0501, SULB_0670, SULB_1636, SULB_2803, SULB_2804; acetyl-CoA acyltransferase: SULB_0301.

Compounds on the reference map, across all species
Pyruvate; Acetyl-CoA; Oxaloacetate; Acetaldehyde; Catechol; Succinyl-CoA; Phenol; 4-Hydroxybenzoate; Benzoate; 2,3-Dihydroxybenzoate; 3,4-Dihydroxybenzoate; Acetoacetyl-CoA; Benzoyl-CoA; Glutaryl-CoA; Hydroquinone; 3-Hydroxybenzoate; 2-Hydroxy-2,4-pentadienoate; 2,5-Dihydroxybenzoate; 2-Hydroxymuconate semialdehyde; 3-Oxoadipate; Crotonoyl-CoA; Pimeloyl-CoA; (S)-3-Hydroxybutanoyl-CoA; 3-Carboxy-cis,cis-muconate; 2-Carboxy-2,5-dihydro-5-oxofuran-2-acetate; Benzene; Resorcinol; 2-Maleylacetate; 3-Oxoadipyl-CoA; Glutaconyl-1-CoA; cis,cis-Muconate; 2-Hydroxymuconate; 4-Methoxybenzoate; Benzene-1,2,4-triol; 4-Hydroxybenzoyl-CoA; gamma-Oxalocrotonate; 2-Oxo-2,3-dihydrofuran-5-acetate; 4-Hydroxy-2-oxopentanoate; 2-Pyrone-4,6-dicarboxylate; 3-Hydroxy-cis,cis-muconate; 4-Oxocyclohexanecarboxylate; cis-1,2-Dihydrobenzene-1,2-diol; 4-Carboxy-4-hydroxy-2-oxoadipate; (1E,3E)-4-Hydroxybuta-1,3-diene-1,2,4-tricarboxylate; trans-4-Hydroxycyclohexanecarboxylate; (1E)-4-Oxobut-1-ene-1,2,4-tricarboxylate; 3-Carboxy-2-hydroxymuconate semialdehyde; 4-Carboxy-2-hydroxymuconate semialdehyde; 3-Carboxy-2,5-dihydro-5-oxofuran-2-acetate; 2-Hydroxy-2-hydropyrone-4,6-dicarboxylate; Parapyruvate; 4-Methylene-2-oxoglutarate; (1R,6S)-1,6-Dihydroxycyclohexa-2,4-diene-1-carboxylate; Cyclohexa-1,5-diene-1-carbonyl-CoA; 2-Aminobenzenesulfonate; 3-Sulfocatechol; 3-Hydroxypimeloyl-CoA; 3-Oxopimeloyl-CoA; 6-Carboxyhex-2-enoyl-CoA; 6-Hydroxycyclohex-1-ene-1-carbonyl-CoA; Cyclohexa-2,5-diene-1-carbonyl-CoA; Cyclohexa-1,4-diene-1-carbonyl-CoA; Cyclohex-1-ene-1-carbonyl-CoA; 2-Hydroxycyclohexane-1-carbonyl-CoA; 2-Oxocyclohexane-1-carbonyl-CoA; 6-Oxocyclohex-1-ene-1-carbonyl-CoA; Cyclohexane-1-carboxylate; Cyclohexane-1-carbonyl-CoA; 5-Carboxy-2-pentenoyl-CoA; (S)-5-Oxo-2,5-dihydrofuran-2-acetate; 3,4-Didehydroadipyl-CoA; 3,4-Didehydroadipyl-CoA semialdehyde; 2,3-Epoxy-2,3-dihydrobenzoyl-CoA; 2,6-Dihydroxybenzoate; cis-4-Hydroxycyclohexane-1-carboxylate; 4-Oxocyclohex-2-ene-1-carboxylate; 4-Oxocyclohex-2,5-dienecarboxylate

Related pathways
Glycolysis / Gluconeogenesis; Citrate cycle (TCA cycle); Tyrosine metabolism; Phenylalanine metabolism; Chlorocyclohexane and chlorobenzene degradation; Aminobenzoate degradation; Folate biosynthesis
